AGORA2 Bacillus thuringiensis serovar tochigiensis BGSC 4Y1: Fructose and mannose metabolism
Organism: Bacillus thuringiensis serovar tochigiensis BGSC 4Y1
4 reactions and 5 genes.

1. D-Fructose 1-Phosphate D-Glyceraldehyde-3-Phosphate-Lyase, EC 4.1.2.13
   D-Fructose 1-phosphate ⇌ Dihydroxyacetone phosphate + D-Glyceraldehyde  (cytosol)
   Genes: BTHUR0001_RS26285
   Rhea 30854; KEGG R02568; MetaNetX MNXR99460

2. mannose-1-phosphate guanylyltransferase, EC 2.7.7.13
   GTP + H+ + D-Mannose 1-phosphate → GDP-alpha-D-mannose(2-) + Diphosphate  (cytosol)
   Genes: BTHUR0001_RS20995
   Rhea 15232; KEGG R00885; MetaNetX MNXR101375

3. Phosphomannomutase, EC 5.4.2.8
   D-Mannose 1-phosphate ⇌ D-Mannose 6-phosphate  (cytosol)
   Genes: BTHUR0001_RS20995
   Rhea 11143; KEGG R01818; MetaNetX MNXR101729

4. Mannose-6-Phosphate Isomerase, EC 5.3.1.8
   D-Mannose 6-phosphate ⇌ D-Fructose 6-phosphate  (cytosol)
   Genes: BTHUR0001_RS15305 or BTHUR0001_RS13975 or BTHUR0001_RS19220
   KEGG R01819; MetaNetX MNXR101382